A KEGG organism pathway
Organism: Akanthomyces muscarius (Eukaryotes > Fungi > Ascomycetes > Sordariomycetes) (part 3 of 9)
Derived from the reference map by orthology, which does not show that the pathway is active here.

Reaction sequence 26
5) 4-Amino-5-hydroxymethyl-2-methylpyrimidine diphosphate + 2-(2-Carboxy-4-methylthiazol-5-yl)ethyl phosphate <=> Thiamin monophosphate. 4-Amino-5-hydroxymethyl-2-methylpyrimidine diphosphate + 2-(2-Carboxy-4-methylthiazol-5-yl)ethyl phosphate <=> Thiamin monophosphate + Diphosphate + CO2 (R10712, EC 2.5.1.3). Catalysed by thiamine-phosphate diphosphorylase / hydroxyethylthiazole kinase: LMH87_004190.
6) Thiamin monophosphate <=> Thiamine. Thiamin monophosphate + H2O <=> Thiamine + Orthophosphate (R02135, EC 3.1.3.1, 3.1.3.2). Catalysed by alkaline phosphatase: LMH87_010832; acid phosphatase: LMH87_000744, LMH87_002972, LMH87_009887; low molecular weight phosphotyrosine protein phosphatase: LMH87_000125.
7) Thiamine <=> Thiamin diphosphate. ATP + Thiamine <=> AMP + Thiamin diphosphate (R00619, EC 2.7.6.2). Catalysed by thiamine pyrophosphokinase: LMH87_007085.

Reaction sequence 27
1) IMP <=> Xanthosine 5'-phosphate. IMP + NAD+ + H2O <=> Xanthosine 5'-phosphate + NADH + H+ (R01130, EC 1.1.1.205). Catalysed by IMP dehydrogenase: LMH87_006122.
2) Xanthosine 5'-phosphate <=> GMP. ATP + Xanthosine 5'-phosphate + Ammonia <=> AMP + Diphosphate + GMP (R01230, EC 6.3.5.2). Catalysed by GMP synthase (glutamine-hydrolysing): LMH87_010295. Alternatively: ATP + Xanthosine 5'-phosphate + L-Glutamine + H2O <=> AMP + Diphosphate + GMP + L-Glutamate (R01231, EC 6.3.5.2). Catalysed by GMP synthase (glutamine-hydrolysing): LMH87_010295.
3) GMP <=> GDP. ATP + GMP <=> ADP + GDP (R00332, EC 2.7.4.8). Catalysed by guanylate kinase: LMH87_000468.
4) GDP <=> GTP. ATP + GDP <=> ADP + GTP (R00330, EC 2.7.4.6). Catalysed by nucleoside-diphosphate kinase: LMH87_007312.

Reaction sequence 28
1) UMP <=> UDP. ATP + UMP <=> ADP + UDP (R00158, EC 2.7.4.14). Catalysed by UMP-CMP kinase: LMH87_002642, LMH87_003829.
2) UDP <=> UTP. ATP + UDP <=> ADP + UTP (R00156, EC 2.7.4.6). Catalysed by nucleoside-diphosphate kinase: LMH87_007312.
3) UTP <=> CTP. ATP + UTP + Ammonia <=> ADP + Orthophosphate + CTP (R00571, EC 6.3.4.2). Catalysed by CTP synthase: LMH87_007827. Alternatively: ATP + UTP + L-Glutamine + H2O <=> ADP + Orthophosphate + CTP + L-Glutamate (R00573, EC 6.3.4.2). Catalysed by CTP synthase: LMH87_007827.
4) CTP <=> CDP. ATP + CDP <=> ADP + CTP (R00570, EC 2.7.4.6). Catalysed by nucleoside-diphosphate kinase: LMH87_007312.

Reaction sequence 29
1) Tetrahydrofolate <=> 5,10-Methylenetetrahydrofolate. 5,10-Methylenetetrahydrofolate + Glycine + H2O <=> Tetrahydrofolate + L-Serine (R00945, EC 2.1.2.1). Catalysed by glycine hydroxymethyltransferase: LMH87_000978, LMH87_005622.
2) 5,10-Methylenetetrahydrofolate <=> 5,10-Methenyltetrahydrofolate. 5,10-Methylenetetrahydrofolate + NADP+ <=> 5,10-Methenyltetrahydrofolate + NADPH (R01220, EC 1.5.1.5). Catalysed by methylenetetrahydrofolate dehydrogenase (NADP+) / methenyltetrahydrofolate cyclohydrolase / formyltetrahydrofolate synthetase: LMH87_011782. Alternatively: 5,10-Methylenetetrahydrofolate + NAD+ <=> 5,10-Methenyltetrahydrofolate + NADH (R01218, EC 1.5.1.15). Catalysed by methylenetetrahydrofolate dehydrogenase (NAD+): LMH87_003789.
3) 5,10-Methenyltetrahydrofolate <=> 10-Formyltetrahydrofolate. 5,10-Methenyltetrahydrofolate + H2O <=> 10-Formyltetrahydrofolate + H+ (R01655, EC 3.5.4.9). Catalysed by methylenetetrahydrofolate dehydrogenase (NADP+) / methenyltetrahydrofolate cyclohydrolase / formyltetrahydrofolate synthetase: LMH87_011782.
4) 10-Formyltetrahydrofolate <=> Tetrahydrofolate. Tetrahydrofolate + Formate + ATP <=> ADP + Orthophosphate + 10-Formyltetrahydrofolate (R00943, EC 6.3.4.3). Catalysed by methylenetetrahydrofolate dehydrogenase (NADP+) / methenyltetrahydrofolate cyclohydrolase / formyltetrahydrofolate synthetase: LMH87_011782.

Reaction sequence 30
1) Pimeloyl-[acyl-carrier protein] <=> 8-Amino-7-oxononanoate. Pimeloyl-[acyl-carrier protein] + L-Alanine <=> 8-Amino-7-oxononanoate + Acyl-carrier protein + CO2 (R10124, EC 2.3.1.47). Catalysed by 8-amino-7-oxononanoate synthase: LMH87_000368.
2) New starting compound: Pimeloyl-CoA <=> 8-Amino-7-oxononanoate. Pimeloyl-CoA + L-Alanine <=> 8-Amino-7-oxononanoate + CoA + CO2 (R03210, EC 2.3.1.47). Catalysed by 8-amino-7-oxononanoate synthase: LMH87_000368.
3) 8-Amino-7-oxononanoate <=> 7,8-Diaminononanoate. S-Adenosyl-L-methionine + 8-Amino-7-oxononanoate <=> S-Adenosyl-4-methylthio-2-oxobutanoate + 7,8-Diaminononanoate (R03231, EC 2.6.1.62). Catalysed by bifunctional dethiobiotin synthetase / spermidine---8-amino-7-oxononanoate transaminase: LMH87_000367.
4) 7,8-Diaminononanoate <=> Dethiobiotin. ATP + 7,8-Diaminononanoate + CO2 <=> ADP + Orthophosphate + Dethiobiotin (R03182, EC 6.3.3.3). Catalysed by bifunctional dethiobiotin synthetase / spermidine---8-amino-7-oxononanoate transaminase: LMH87_000367.
5) Dethiobiotin <=> Biotin. Dethiobiotin + Sulfur donor + 2 S-Adenosyl-L-methionine + 2 e- + 2 H+ <=> Biotin + 2 L-Methionine + 2 5'-Deoxyadenosine (R01078, EC 2.8.1.6). Catalysed by biotin synthase: LMH87_000369.

Reaction sequence 31
1) Palmitoyl-CoA <=> 3-Dehydrosphinganine. Palmitoyl-CoA + L-Serine <=> 3-Dehydrosphinganine + CoA + CO2 (R01281, EC 2.3.1.50). Catalysed by serine palmitoyltransferase: LMH87_005762, LMH87_010769.
2) 3-Dehydrosphinganine <=> Sphinganine. Sphinganine + NADP+ <=> 3-Dehydrosphinganine + NADPH + H+ (R02978, EC 1.1.1.102). Catalysed by 3-dehydrosphinganine reductase: LMH87_003638.
3) Sphinganine <=> Dihydroceramide. Acyl-CoA + Sphinganine <=> CoA + Dihydroceramide (R06517, EC 2.3.1.297). Catalysed by very-long-chain ceramide synthase: LMH87_010887, LMH87_011235, LMH87_011691.
4) Dihydroceramide <=> N-Acylsphingosine. Dihydroceramide + 2 Ferrocytochrome b5 + Oxygen + 2 H+ <=> N-Acylsphingosine + 2 Ferricytochrome b5 + 2 H2O (R06519, EC 1.14.19.17). Catalysed by sphingolipid 4-desaturase/C4-monooxygenase: LMH87_000136.
5) N-Acylsphingosine <=> Sphingosine. N-Acylsphingosine + H2O <=> Fatty acid + Sphingosine (R01494, EC 3.5.1.23). Catalysed by neutral ceramidase: LMH87_004776, LMH87_008213, LMH87_009078.

Reaction sequence 32
1) D-Galacturonate <=> L-Galactonate. L-Galactonate + NADP+ <=> D-Galacturonate + NADPH + H+ (R07676, EC 1.1.1.365, 1.1.1.-). Catalysed by D-galacturonate reductase: LMH87_002627; D-galacturonate reductase: LMH87_001790. Alternatively: L-Galactonate + NAD+ <=> D-Galacturonate + NADH + H+ (R10565, EC 1.1.1.-). Catalysed by D-galacturonate reductase: LMH87_002627.
2) L-Galactonate <=> 2-Dehydro-3-deoxy-L-galactonate. L-Galactonate <=> 2-Dehydro-3-deoxy-L-galactonate + H2O (R10532, EC 4.2.1.146). Catalysed by L-galactonate dehydratase: LMH87_000566.
3) 2-Dehydro-3-deoxy-L-galactonate <=> L-Glyceraldehyde. 2-Dehydro-3-deoxy-L-galactonate <=> Pyruvate + L-Glyceraldehyde (R10550, EC 4.1.2.54). Catalysed by L-threo-3-deoxy-hexylosonate aldolase: LMH87_002635.
4) L-Glyceraldehyde <=> Glycerol. L-Glyceraldehyde + NADPH + H+ <=> Glycerol + NADP+ (R10563, EC 1.1.1.372). Catalysed by L-glyceraldehyde reductase: LMH87_010717.

Reaction sequence 33
1) (Glc)3 (GlcNAc)2 (Man)9 (Asn)1 <=> (Glc)2 (GlcNAc)2 (Man)9 (Asn)1. H2O + G00009 <=> beta-D-Glucose + G00171 (R05979, EC 3.2.1.106). Catalysed by mannosyl-oligosaccharide glucosidase: LMH87_002795.
2) (Glc)2 (GlcNAc)2 (Man)9 (Asn)1 <=> (Glc)1 (GlcNAc)2 (Man)9 (Asn)1. H2O + G00171 <=> D-Glucose + G00010 (R05980, EC 3.2.1.207). Catalysed by mannosyl-oligosaccharide alpha-1,3-glucosidase: LMH87_007317.
3) (Glc)1 (GlcNAc)2 (Man)9 (Asn)1 <=> (GlcNAc)2 (Man)9 (Asn)1. H2O + G00010 <=> D-Glucose + G00011 (R05981, EC 3.2.1.207). Catalysed by mannosyl-oligosaccharide alpha-1,3-glucosidase: LMH87_007317.
4) (GlcNAc)2 (Man)9 (Asn)1 <=> (GlcNAc)2 (Man)8 (Asn)1. H2O + G00011 <=> D-Mannose + G10694 (R06722, EC 3.2.1.209). Catalysed by endoplasmic reticulum Man9GlcNAc2 1,2-alpha-mannosidase: LMH87_005884.
5) (GlcNAc)2 (Man)8 (Asn)1 <=> (GlcNAc)2 (Man)5 (Asn)1. G10694 + 3 H2O <=> G00012 + 3 D-Mannose (R12479, EC 3.2.1.113). Catalysed by mannosyl-oligosaccharide alpha-1,2-mannosidase: LMH87_000570, LMH87_001566, LMH87_005603, LMH87_006599, LMH87_007044, LMH87_008932.

Reaction sequence 34
1) GTP <=> (8S)-3',8-Cyclo-7,8-dihydroguanosine 5'-triphosphate. GTP + S-Adenosyl-L-methionine + Reduced acceptor <=> (8S)-3',8-Cyclo-7,8-dihydroguanosine 5'-triphosphate + 5'-Deoxyadenosine + L-Methionine + Acceptor (R09394, EC 4.1.99.22). Catalysed by GTP 3',8-cyclase: LMH87_008270; GTP 3',8-cyclase / cyclic pyranopterin monophosphate synthase: LMH87_003305.
2) (8S)-3',8-Cyclo-7,8-dihydroguanosine 5'-triphosphate <=> Precursor Z. (8S)-3',8-Cyclo-7,8-dihydroguanosine 5'-triphosphate + H2O <=> Precursor Z + Diphosphate (R11372, EC 4.6.1.17). Catalysed by GTP 3',8-cyclase / cyclic pyranopterin monophosphate synthase: LMH87_003305.
3) Precursor Z <=> Molybdopterin. Precursor Z + 2 Thiocarboxy-[sulfur-carrier protein] <=> Molybdopterin + 2 Sulfur-carrier protein (R09395, EC 2.8.1.12). Catalysed by molybdopterin synthase catalytic subunit: LMH87_002491.
4) Molybdopterin <=> Adenylated molybdopterin. ATP + Molybdopterin <=> Diphosphate + Adenylated molybdopterin (R09726, EC 2.7.7.75). Catalysed by gephyrin: LMH87_006578.
5) Adenylated molybdopterin <=> Molybdoenzyme molybdenum cofactor. Adenylated molybdopterin + Molybdate <=> Molybdoenzyme molybdenum cofactor + AMP + H2O (R09735, EC 2.10.1.1). Catalysed by gephyrin: LMH87_006578.

Reaction sequence 35
1) L-Glutamate <=> 4-Aminobutanoate. L-Glutamate <=> 4-Aminobutanoate + CO2 (R00261, EC 4.1.1.15). Catalysed by glutamate decarboxylase: LMH87_005235, LMH87_009462, LMH87_009950.
2) 4-Aminobutanoate <=> Succinate semialdehyde. 4-Aminobutanoate + 2-Oxoglutarate <=> Succinate semialdehyde + L-Glutamate (R01648, EC 2.6.1.19). Catalysed by 4-aminobutyrate aminotransferase / (S)-3-amino-2-methylpropionate transaminase: LMH87_002138, LMH87_007205, LMH87_012231.
3) Succinate semialdehyde <=> Succinate. Succinate semialdehyde + NAD+ + H2O <=> Succinate + NADH + H+ (R00713, EC 1.2.1.16). Catalysed by succinate-semialdehyde dehydrogenase / glutarate-semialdehyde dehydrogenase: LMH87_002137, LMH87_006131, LMH87_010725. Alternatively: Succinate semialdehyde + NADP+ + H2O <=> Succinate + NADPH + H+ (R00714, EC 1.2.1.16, 1.2.1.79). Catalysed by succinate-semialdehyde dehydrogenase / glutarate-semialdehyde dehydrogenase: LMH87_002137, LMH87_006131, LMH87_010725.

Reaction sequence 36
1) IMP <=> N6-(1,2-Dicarboxyethyl)-AMP. GTP + IMP + L-Aspartate <=> GDP + Orthophosphate + N6-(1,2-Dicarboxyethyl)-AMP (R01135, EC 6.3.4.4). Catalysed by adenylosuccinate synthase: LMH87_010451, LMH87_011898, LMH87_012322.
2) N6-(1,2-Dicarboxyethyl)-AMP <=> AMP. N6-(1,2-Dicarboxyethyl)-AMP <=> Fumarate + AMP (R01083, EC 4.3.2.2). Catalysed by adenylosuccinate lyase: LMH87_008443.
3) AMP => ADP. ATP + AMP <=> 2 ADP (R00127, EC 2.7.4.3). Catalysed by adenylate kinase: LMH87_009818; adenylate kinase: LMH87_004527. Alternatively: Nucleoside triphosphate + AMP <=> NDP + ADP (R00333, EC 2.7.4.10). Catalysed by nucleoside-triphosphate--adenylate kinase: LMH87_007425.
4) ADP <=> ATP. ATP + NDP <=> ADP + Nucleoside triphosphate (R00331, EC 2.7.4.6). Catalysed by nucleoside-diphosphate kinase: LMH87_007312.

Reaction sequence 37
1) Formaldehyde <=> Glycerone. D-Xylulose 5-phosphate + Formaldehyde <=> D-Glyceraldehyde 3-phosphate + Glycerone (R01440, EC 2.2.1.3). Catalysed by dihydroxyacetone synthase: LMH87_001124.
2) Glycerone <=> Glycerone phosphate. ATP + Glycerone <=> ADP + Glycerone phosphate (R01011, EC 2.7.1.29). Catalysed by triose/dihydroxyacetone kinase / FAD-AMP lyase (cyclizing): LMH87_001276, LMH87_002450, LMH87_003445.
3) Glycerone phosphate <=> D-Fructose 1,6-bisphosphate. Reaction R01068 (LMH87_001011, LMH87_001274, LMH87_002842, LMH87_004796), as in step 4 of reaction sequence 10.
4) D-Fructose 1,6-bisphosphate <=> D-Fructose 6-phosphate. Reaction R00762 (LMH87_000596), as in step 8 of reaction sequence 14.

Reaction sequence 38
1) Sulfate <=> Adenylyl sulfate. ATP + Sulfate <=> Diphosphate + Adenylyl sulfate (R00529, EC 2.7.7.4). Catalysed by sulfate adenylyltransferase: LMH87_001969.
2) Adenylyl sulfate <=> 3'-Phosphoadenylyl sulfate. ATP + Adenylyl sulfate <=> ADP + 3'-Phosphoadenylyl sulfate (R00509, EC 2.7.1.25). Catalysed by adenylylsulfate kinase: LMH87_012074.
3) 3'-Phosphoadenylyl sulfate <=> Sulfite. Thioredoxin + 3'-Phosphoadenylyl sulfate <=> Thioredoxin disulfide + Sulfite + Adenosine 3',5'-bisphosphate (R02021, EC 1.8.4.8). Catalysed by phosphoadenosine phosphosulfate reductase: LMH87_010422.
4) Sulfite <=> Hydrogen sulfide. Hydrogen sulfide + 3 NADP+ + 3 H2O <=> Sulfite + 3 NADPH + 3 H+ (R00858, EC 1.8.1.2). Catalysed by sulfite reductase (NADPH) flavoprotein alpha-component: LMH87_011350; sulfite reductase (NADPH) hemoprotein beta-component: LMH87_000707.

Reaction sequence 39
1) Glycine + Lipoylprotein <=> [Protein]-S8-aminomethyldihydrolipoyllysine + CO2 (R03425, EC 1.4.4.2). Catalysed by glycine cleavage system P protein (glycine dehydrogenase): LMH87_010383.
2) [Protein]-S8-aminomethyldihydrolipoyllysine + Tetrahydrofolate <=> Dihydrolipoylprotein + 5,10-Methylenetetrahydrofolate + Ammonia (R04125, EC 2.1.2.10). Catalysed by glycine cleavage system T protein (aminomethyltransferase): LMH87_007204.
3) Dihydrolipoylprotein <=> Lipoylprotein. Dihydrolipoylprotein + NAD+ <=> Lipoylprotein + NADH + H+ (R03815, EC 1.8.1.4). Catalysed by dihydrolipoyl dehydrogenase: LMH87_005806.
4) From the substrate of step 2: Glycine + Tetrahydrofolate <=> Ammonia + 5,10-Methylenetetrahydrofolate. Glycine + Tetrahydrofolate + NAD+ <=> 5,10-Methylenetetrahydrofolate + Ammonia + CO2 + NADH + H+ (R01221, EC 1.4.1.27). Catalysed by glycine cleavage system P protein (glycine dehydrogenase): LMH87_010383; dihydrolipoyl dehydrogenase: LMH87_005806; glycine cleavage system T protein (aminomethyltransferase): LMH87_007204; glycine cleavage system H protein: LMH87_010875.

Reaction sequence 40
1) D-Galactose <=> alpha-D-Galactose (R10619, EC 5.1.3.3). Catalysed by aldose 1-epimerase: LMH87_005435, LMH87_011265.
2) alpha-D-Galactose <=> alpha-D-Galactose 1-phosphate. ATP + alpha-D-Galactose <=> ADP + alpha-D-Galactose 1-phosphate (R01092, EC 2.7.1.6). Catalysed by galactokinase: LMH87_001094.
3) alpha-D-Galactose 1-phosphate + UDP-glucose <=> UDP-alpha-D-galactose + D-Glucose 1-phosphate. UDP-glucose + alpha-D-Galactose 1-phosphate <=> D-Glucose 1-phosphate + UDP-alpha-D-galactose (R00955, EC 2.7.7.12). Catalysed by UDPglucose--hexose-1-phosphate uridylyltransferase: LMH87_010013.
4) UDP-alpha-D-galactose <=> UDP-glucose. UDP-glucose <=> UDP-alpha-D-galactose (R00291, EC 5.1.3.2). Catalysed by UDP-glucose 4-epimerase: LMH87_009994.

Reaction sequence 41
1) Nitrate <=> Nitrite. Nitrite + NAD+ + H2O <=> Nitrate + NADH + H+ (R00794, EC 1.7.1.1, 1.7.1.2). Catalysed by nitrate reductase (NAD(P)H): LMH87_002129, LMH87_006987, LMH87_009946. Alternatively: Nitrite + NADP+ + H2O <=> Nitrate + NADPH + H+ (R00796, EC 1.7.1.2, 1.7.1.3). Catalysed by nitrate reductase (NAD(P)H): LMH87_002129, LMH87_006987, LMH87_009946.
2) Nitrite <=> Ammonia. Ammonia + 3 NAD+ + 2 H2O <=> Nitrite + 3 NADH + 3 H+ (R00787, EC 1.7.1.4). Catalysed by nitrite reductase (NAD(P)H): LMH87_009083. Alternatively: Ammonia + 3 NADP+ + 2 H2O <=> Nitrite + 3 NADPH + 3 H+ (R00789, EC 1.7.1.4). Catalysed by nitrite reductase (NAD(P)H): LMH87_009083.

Reaction sequence 42
1) 3-Methyl-2-oxobutanoic acid + Acetyl-CoA <=> alpha-Isopropylmalate. alpha-Isopropylmalate + CoA <=> Acetyl-CoA + 3-Methyl-2-oxobutanoic acid + H2O (R01213, EC 2.3.3.13). Catalysed by 2-isopropylmalate synthase: LMH87_008258.
2) alpha-Isopropylmalate => (2R,3S)-3-Isopropylmalate. alpha-Isopropylmalate <=> 2-Isopropylmaleate + H2O (R03968, EC 4.2.1.33). Catalysed by 3-isopropylmalate dehydratase: LMH87_006420. Then: (2R,3S)-3-Isopropylmalate <=> 2-Isopropylmaleate + H2O (R04001, EC 4.2.1.33). Catalysed by 3-isopropylmalate dehydratase: LMH87_006420.
3) (2R,3S)-3-Isopropylmalate <=> 4-Methyl-2-oxopentanoate. (2R,3S)-3-Isopropylmalate + NAD+ <=> (2S)-2-Isopropyl-3-oxosuccinate + NADH + H+ (R04426, EC 1.1.1.85). Catalysed by 3-isopropylmalate dehydrogenase: LMH87_001340, LMH87_002445. Then: 4-Methyl-2-oxopentanoate + CO2 <=> (2S)-2-Isopropyl-3-oxosuccinate (R01652). Non-enzymatic.

Reaction sequence 43
1) Acetyl-CoA <=> Malonyl-CoA. ATP + Acetyl-CoA + HCO3- <=> ADP + Orthophosphate + Malonyl-CoA (R00742, EC 6.4.1.2). Catalysed by acetyl-CoA carboxylase / biotin carboxylase 1: LMH87_008411.
2) Malonyl-CoA <=> Malonyl-[acyl-carrier protein]. Malonyl-CoA + Acyl-carrier protein <=> CoA + Malonyl-[acyl-carrier protein] (R01626, EC 2.3.1.39, 2.3.1.86). Catalysed by [acyl-carrier-protein] S-malonyltransferase: LMH87_004710; fatty acid synthase subunit beta, fungi type: LMH87_006937.
3) From the substrate of step 1: Acetyl-CoA <=> Acetyl-[acyl-carrier protein]. Acetyl-CoA + Acyl-carrier protein <=> CoA + Acetyl-[acyl-carrier protein] (R01624, EC 2.3.1.86). Catalysed by fatty acid synthase subunit beta, fungi type: LMH87_006937.
4) Acetyl-[acyl-carrier protein] + Malonyl-[acyl-carrier protein] <=> Acetoacetyl-[acp]. Reaction R04355 (LMH87_006936, LMH87_003567), as in step 1 of reaction sequence 1.

Reaction sequence 44
1) sn-Glycerol 3-phosphate <=> 1-Acyl-sn-glycerol 3-phosphate. sn-Glycerol 3-phosphate + Acyl-CoA <=> 1-Acyl-sn-glycerol 3-phosphate + CoA (R00851, EC 2.3.1.15). Catalysed by glycerol-3-phosphate O-acyltransferase / dihydroxyacetone phosphate acyltransferase: LMH87_010931.
2) 1-Acyl-sn-glycerol 3-phosphate <=> Phosphatidate. Phosphatidate + CoA <=> 1-Acyl-sn-glycerol 3-phosphate + Acyl-CoA (R02241, EC 2.3.1.51). Catalysed by lysophosphatidate acyltransferase: LMH87_008994; lysophospholipid acyltransferase: LMH87_008193; TAG lipase / steryl ester hydrolase / phospholipase A2 / LPA acyltransferase: LMH87_005906; 1-acylglycerol-3-phosphate O-acyltransferase: LMH87_007832.
3) Phosphatidate <=> 1,2-Diacyl-sn-glycerol. Phosphatidate + H2O <=> 1,2-Diacyl-sn-glycerol + Orthophosphate (R02239, EC 3.1.3.4). Catalysed by phosphatidate phosphatase LPIN: LMH87_006109.
4) 1,2-Diacyl-sn-glycerol <=> Triacylglycerol. Triacylglycerol + CoA <=> 1,2-Diacyl-sn-glycerol + Acyl-CoA (R02251, EC 2.3.1.20). Catalysed by diacylglycerol O-acyltransferase 1: LMH87_007459.

Reaction sequence 45
1) D-Fructose 6-phosphate <=> D-Glucosamine 6-phosphate. L-Glutamine + D-Fructose 6-phosphate <=> L-Glutamate + D-Glucosamine 6-phosphate (R00768, EC 2.6.1.16). Catalysed by glutamine---fructose-6-phosphate transaminase (isomerizing): LMH87_011507.
2) D-Glucosamine 6-phosphate <=> N-Acetyl-D-glucosamine 6-phosphate. Acetyl-CoA + D-Glucosamine 6-phosphate <=> CoA + N-Acetyl-D-glucosamine 6-phosphate (R02058, EC 2.3.1.4). Catalysed by glucosamine-phosphate N-acetyltransferase: LMH87_001781, LMH87_005730.
3) N-Acetyl-D-glucosamine 6-phosphate <=> N-Acetyl-alpha-D-glucosamine 1-phosphate (R08193, EC 5.4.2.3). Catalysed by phosphoacetylglucosamine mutase: LMH87_007214.
4) N-Acetyl-alpha-D-glucosamine 1-phosphate <=> UDP-N-acetyl-alpha-D-glucosamine. UTP + N-Acetyl-alpha-D-glucosamine 1-phosphate <=> Diphosphate + UDP-N-acetyl-alpha-D-glucosamine (R00416, EC 2.7.7.23). Catalysed by UDP-N-acetylglucosamine/UDP-N-acetylgalactosamine diphosphorylase: LMH87_006104.

Reaction sequence 46
1) 3-Phospho-D-glycerate <=> 3-Phosphonooxypyruvate. 3-Phospho-D-glycerate + NAD+ <=> 3-Phosphonooxypyruvate + NADH + H+ (R01513, EC 1.1.1.95). Catalysed by D-3-phosphoglycerate dehydrogenase / 2-oxoglutarate reductase: LMH87_004529, LMH87_010980.
2) 3-Phosphonooxypyruvate <=> O-Phospho-L-serine. O-Phospho-L-serine + 2-Oxoglutarate <=> 3-Phosphonooxypyruvate + L-Glutamate (R04173, EC 2.6.1.52). Catalysed by phosphoserine aminotransferase: LMH87_002799.
3) O-Phospho-L-serine <=> L-Serine. O-Phospho-L-serine + H2O <=> L-Serine + Orthophosphate (R00582, EC 3.1.3.3). Catalysed by phosphoserine phosphatase: LMH87_010426.

Reaction sequence 47
1) Chorismate <=> Prephenate (R01715, EC 5.4.99.5). Catalysed by chorismate mutase: LMH87_006416.
2) Prephenate <=> Phenylpyruvate. Prephenate <=> Phenylpyruvate + H2O + CO2 (R01373, EC 4.2.1.51). Catalysed by prephenate dehydratase: LMH87_009831.
3) Phenylpyruvate <=> L-Phenylalanine. L-Phenylalanine + 2-Oxoglutarate <=> Phenylpyruvate + L-Glutamate (R00694, EC 2.6.1.1, 2.6.1.5, 2.6.1.57, 2.6.1.9). Catalysed by histidinol-phosphate aminotransferase: LMH87_006352; aromatic amino acid aminotransferase I / 2-aminoadipate transaminase: LMH87_008267, LMH87_012115; aspartate aminotransferase, cytoplasmic: LMH87_006156; aspartate aminotransferase, mitochondrial: LMH87_009827.

Reaction sequence 48
1) Dimethylallyl diphosphate + Isopentenyl diphosphate <=> Geranyl diphosphate. Dimethylallyl diphosphate + Isopentenyl diphosphate <=> Diphosphate + Geranyl diphosphate (R01658, EC 2.5.1.1). Catalysed by farnesyl diphosphate synthase: LMH87_002460; geranylgeranyl diphosphate synthase, type III: LMH87_007816.
2) Geranyl diphosphate + Isopentenyl diphosphate <=> trans,trans-Farnesyl diphosphate. Geranyl diphosphate + Isopentenyl diphosphate <=> Diphosphate + trans,trans-Farnesyl diphosphate (R02003, EC 2.5.1.10). Catalysed by farnesyl diphosphate synthase: LMH87_002460; geranylgeranyl diphosphate synthase, type III: LMH87_007816.
3) trans,trans-Farnesyl diphosphate + Isopentenyl diphosphate <=> Geranylgeranyl diphosphate. trans,trans-Farnesyl diphosphate + Isopentenyl diphosphate <=> Diphosphate + Geranylgeranyl diphosphate (R02061, EC 2.5.1.29). Catalysed by geranylgeranyl diphosphate synthase, type III: LMH87_007816.

Reaction sequence 49
1) L-Glutamate <=> L-Glutamyl 5-phosphate. ATP + L-Glutamate <=> ADP + L-Glutamyl 5-phosphate (R00239, EC 2.7.2.11). Catalysed by glutamate 5-kinase: LMH87_008803.
2) L-Glutamyl 5-phosphate <=> L-Glutamate 5-semialdehyde. L-Glutamate 5-semialdehyde + Orthophosphate + NADP+ <=> L-Glutamyl 5-phosphate + NADPH + H+ (R03313, EC 1.2.1.41). Catalysed by glutamate-5-semialdehyde dehydrogenase: LMH87_004859.
3) L-Glutamate 5-semialdehyde <=> (S)-1-Pyrroline-5-carboxylate. L-Glutamate 5-semialdehyde <=> (S)-1-Pyrroline-5-carboxylate + H2O (R03314). Non-enzymatic.
4) (S)-1-Pyrroline-5-carboxylate <=> L-Proline. L-Proline + NADP+ <=> (S)-1-Pyrroline-5-carboxylate + NADPH + H+ (R01251, EC 1.5.1.2). Catalysed by pyrroline-5-carboxylate reductase: LMH87_004199.

Reaction sequence 50
1) Triacylglycerol <=> 1,2-Diacyl-sn-glycerol. Triacylglycerol + H2O <=> 1,2-Diacyl-sn-glycerol + Fatty acid (R02250, EC 3.1.1.3). Catalysed by triacylglycerol lipase: LMH87_000949; TAG lipase / steryl ester hydrolase / phospholipase A2 / LPA acyltransferase: LMH87_005906; TAG lipase / lysophosphatidylethanolamine acyltransferase: LMH87_005120; lipase ATG15: LMH87_007837.
2) 1,2-Diacyl-sn-glycerol <=> 1-Acylglycerol. 1,2-Diacyl-sn-glycerol + H2O <=> 1-Acylglycerol + Fatty acid (R02687, EC 3.1.1.3). Catalysed by triacylglycerol lipase: LMH87_000949; TAG lipase / steryl ester hydrolase / phospholipase A2 / LPA acyltransferase: LMH87_005906; TAG lipase / lysophosphatidylethanolamine acyltransferase: LMH87_005120; lipase ATG15: LMH87_007837.
3) 1-Acylglycerol <=> Glycerol. 1-Acylglycerol + H2O <=> Glycerol + Fatty acid (R01351, EC 3.1.1.23). Catalysed by acylglycerol lipase: LMH87_004485; acylglycerol lipase: LMH87_002471.

Reaction sequence 51
1) alpha-D-Glucose <=> alpha-D-Glucose 6-phosphate. Reaction R01786 (LMH87_001363, LMH87_002294, LMH87_005151, LMH87_009112), as in step 1 of reaction sequence 10.
2) alpha-D-Glucose 6-phosphate <=> D-Glucose 1-phosphate. D-Glucose 1-phosphate <=> alpha-D-Glucose 6-phosphate (R00959, EC 5.4.2.2). Catalysed by phosphoglucomutase: LMH87_003935.
3) D-Glucose 1-phosphate <=> UDP-glucose. UTP + D-Glucose 1-phosphate <=> Diphosphate + UDP-glucose (R00289, EC 2.7.7.9). Catalysed by UTP--glucose-1-phosphate uridylyltransferase: LMH87_005113.

Reaction sequence 52
1) Phosphatidylethanolamine <=> Phosphatidyl-N-methylethanolamine. S-Adenosyl-L-methionine + Phosphatidylethanolamine <=> S-Adenosyl-L-homocysteine + Phosphatidyl-N-methylethanolamine (R02056, EC 2.1.1.17). Catalysed by phosphatidylethanolamine/phosphatidyl-N-methylethanolamine N-methyltransferase: LMH87_009105; phosphatidylethanolamine N-methyltransferase: LMH87_006616.
2) Phosphatidyl-N-methylethanolamine <=> Phosphatidyl-N-dimethylethanolamine. S-Adenosyl-L-methionine + Phosphatidyl-N-methylethanolamine <=> S-Adenosyl-L-homocysteine + Phosphatidyl-N-dimethylethanolamine (R03424, EC 2.1.1.71). Catalysed by phosphatidylethanolamine/phosphatidyl-N-methylethanolamine N-methyltransferase: LMH87_009105.
3) Phosphatidyl-N-dimethylethanolamine <=> Phosphatidylcholine. S-Adenosyl-L-methionine + Phosphatidyl-N-dimethylethanolamine <=> S-Adenosyl-L-homocysteine + Phosphatidylcholine (R01320, EC 2.1.1.71). Catalysed by phosphatidylethanolamine/phosphatidyl-N-methylethanolamine N-methyltransferase: LMH87_009105.

Reaction sequence 53
1) Ethanolamine <=> Ethanolamine phosphate. ATP + Ethanolamine <=> ADP + Ethanolamine phosphate (R01468, EC 2.7.1.82). Catalysed by ethanolamine kinase: LMH87_011637.
2) Ethanolamine phosphate <=> CDP-ethanolamine. CTP + Ethanolamine phosphate <=> Diphosphate + CDP-ethanolamine (R02038, EC 2.7.7.14). Catalysed by ethanolamine-phosphate cytidylyltransferase: LMH87_000048.
3) CDP-ethanolamine <=> Phosphatidylethanolamine. CDP-ethanolamine + 1,2-Diacyl-sn-glycerol <=> CMP + Phosphatidylethanolamine (R02057, EC 2.7.8.1). Catalysed by ethanolaminephosphotransferase: LMH87_002395, LMH87_006814.

Reaction sequence 54
1) Phosphatidate <=> CDP-diacylglycerol. CTP + Phosphatidate <=> Diphosphate + CDP-diacylglycerol (R01799, EC 2.7.7.41). Catalysed by phosphatidate cytidylyltransferase: LMH87_003408.
2) CDP-diacylglycerol <=> Phosphatidylserine. CDP-diacylglycerol + L-Serine <=> CMP + Phosphatidylserine (R01800, EC 2.7.8.8). Catalysed by CDP-diacylglycerol---serine O-phosphatidyltransferase: LMH87_005832.
3) Phosphatidylserine <=> Phosphatidylethanolamine. Phosphatidylserine <=> Phosphatidylethanolamine + CO2 (R02055, EC 4.1.1.65). Catalysed by phosphatidylserine decarboxylase: LMH87_000933, LMH87_002933, LMH87_004469, LMH87_005342, LMH87_007888, LMH87_009182.

Reaction sequence 55
1) Carbamoyl phosphate + L-Ornithine <=> L-Citrulline. Carbamoyl phosphate + L-Ornithine <=> Orthophosphate + L-Citrulline (R01398, EC 2.1.3.3). Catalysed by ornithine carbamoyltransferase: LMH87_009641.
2) L-Citrulline + L-Aspartate <=> N-(L-Arginino)succinate. ATP + L-Citrulline + L-Aspartate <=> AMP + Diphosphate + N-(L-Arginino)succinate (R01954, EC 6.3.4.5). Catalysed by argininosuccinate synthase: LMH87_011610.
3) N-(L-Arginino)succinate <=> L-Arginine + Fumarate. N-(L-Arginino)succinate <=> Fumarate + L-Arginine (R01086, EC 4.3.2.1). Catalysed by argininosuccinate lyase: LMH87_006270, LMH87_007136, LMH87_010360.

Reaction sequence 56 (genes listed for only part of it)
1) D-Glucose 1-phosphate <=> UDP-glucose. Reaction R00289 (LMH87_005113), as in step 3 of reaction sequence 51.
2) UDP-glucose <=> Amylose. UDP-glucose + Amylose <=> UDP + Amylose (R00292, EC 2.4.1.11). Catalysed by glycogen synthase: LMH87_004319; glycogenin: LMH87_004480.
3) From the substrate of step 1: D-Glucose 1-phosphate <=> ADP-glucose. Reaction R00948. No gene is listed for this step.
4) ADP-glucose <=> Amylose. Reaction R02421. No gene is listed for this step.
5) Amylose <=> Starch (R02110, EC 2.4.1.18). Catalysed by 1,4-alpha-glucan branching enzyme: LMH87_009761.

Reaction sequence 57
1) L-Histidine <=> Hercynine. L-Histidine + 3 S-Adenosyl-L-methionine + H+ <=> Hercynine + 3 S-Adenosyl-L-homocysteine (R01169, EC 2.1.1.44). Catalysed by L-histidine Nalpha-methyltransferase / hercynylcysteine S-oxide synthase: LMH87_009924.
2) Hercynine <=> S-(Hercyn-2-yl)-L-cysteine S-oxide. Hercynine + L-Cysteine + Oxygen <=> S-(Hercyn-2-yl)-L-cysteine S-oxide + H2O (R11014, EC 1.21.3.10). Catalysed by L-histidine Nalpha-methyltransferase / hercynylcysteine S-oxide synthase: LMH87_009924.
3) S-(Hercyn-2-yl)-L-cysteine S-oxide <=> Ergothioneine. S-(Hercyn-2-yl)-L-cysteine S-oxide + Reduced acceptor <=> Ergothioneine + Pyruvate + Ammonia + Acceptor (R11023, EC 4.4.1.36). Catalysed by hercynylcysteine S-oxide lyase: LMH87_003440, LMH87_003777, LMH87_003790.

Reaction sequence 58
1) D-Mannose <=> D-Mannose 6-phosphate. ATP + D-Mannose <=> ADP + D-Mannose 6-phosphate (R01326, EC 2.7.1.1). Catalysed by hexokinase: LMH87_001363, LMH87_002294, LMH87_005151, LMH87_009112.
2) D-Mannose 6-phosphate <=> D-Mannose 1-phosphate (R01818, EC 5.4.2.8). Catalysed by phosphomannomutase: LMH87_004106, LMH87_007385.
3) D-Mannose 1-phosphate <=> GDP-mannose. GTP + D-Mannose 1-phosphate <=> Diphosphate + GDP-mannose (R00885, EC 2.7.7.13). Catalysed by mannose-1-phosphate guanylyltransferase: LMH87_009978.

Reaction sequence 59
1) L-Arginine <=> L-Ornithine. L-Arginine + H2O <=> L-Ornithine + Urea (R00551, EC 3.5.3.1). Catalysed by arginase: LMH87_000725, LMH87_011951.
2) L-Ornithine <=> Putrescine. L-Ornithine <=> Putrescine + CO2 (R00670, EC 4.1.1.17). Catalysed by ornithine decarboxylase: LMH87_003039.

Reaction sequence 60
1) L-Serine + L-Homocysteine <=> L-Cystathionine. L-Serine + L-Homocysteine <=> L-Cystathionine + H2O (R01290, EC 4.2.1.22). Catalysed by cystathionine beta-synthase: LMH87_008325.
2) L-Cystathionine <=> L-Cysteine. L-Cystathionine + H2O <=> L-Cysteine + Ammonia + 2-Oxobutanoate (R01001, EC 4.4.1.1). Catalysed by cystathionine gamma-lyase: LMH87_011530.

Reaction sequence 61
1) L-Glutamate <=> gamma-L-Glutamyl-L-cysteine. ATP + L-Glutamate + L-Cysteine <=> ADP + Orthophosphate + gamma-L-Glutamyl-L-cysteine (R00894, EC 6.3.2.2). Catalysed by glutamate---cysteine ligase catalytic subunit: LMH87_000819; glutamate---cysteine ligase regulatory subunit: LMH87_004032.
2) gamma-L-Glutamyl-L-cysteine <=> Glutathione. ATP + gamma-L-Glutamyl-L-cysteine + Glycine <=> ADP + Orthophosphate + Glutathione (R00497, EC 6.3.2.3). Catalysed by glutathione synthase: LMH87_004186.

Reaction sequence 62
1) Sphingosine <=> Sphingosine 1-phosphate. Sphingosine + ATP <=> Sphingosine 1-phosphate + ADP (R01926, EC 2.7.1.91). Catalysed by sphingosine kinase: LMH87_001015.
2) Sphingosine 1-phosphate <=> Ethanolamine phosphate. Sphingosine 1-phosphate <=> Ethanolamine phosphate + Hexadecenal (R06516, EC 4.1.2.27). Catalysed by sphinganine-1-phosphate aldolase: LMH87_011746.

Reaction sequence 63
1) Starch <=> D-Glucose 1-phosphate. Starch + Orthophosphate <=> Amylose + D-Glucose 1-phosphate (R02111, EC 2.4.1.1). Catalysed by glycogen phosphorylase: LMH87_006399; glycogen debranching enzyme: LMH87_010573.
2) D-Glucose 1-phosphate <=> D-Glucose 6-phosphate (R08639, EC 5.4.2.2). Catalysed by phosphoglucomutase: LMH87_003935.

Reaction sequence 64
1) Octanoyl-[acp] <=> [Glycine cleavage system H]-N6-octanoyl-L-lysine. Octanoyl-[acp] + Glycine cleavage system H <=> [Glycine cleavage system H]-N6-octanoyl-L-lysine + Acyl-carrier protein (R12428, EC 2.3.1.181). Catalysed by lipoyl(octanoyl) transferase 2: LMH87_002176.
2) [Glycine cleavage system H]-N6-octanoyl-L-lysine <=> Dihydrolipoylprotein. [Glycine cleavage system H]-N6-octanoyl-L-lysine + [Fe-S] cluster scaffold protein carrying a [4Fe-4S]2+ cluster + 2 S-Adenosyl-L-methionine + 2 Reduced [2Fe-2S] ferredoxin + 8 H+ <=> Dihydrolipoylprotein + [Fe-S] cluster scaffold protein + 2 Hydrogen sulfide + 4 Fe2+ + 2 L-Methionine + 2 5'-Deoxyadenosine + 2 Oxidized [2Fe-2S] ferredoxin (R12424, EC 2.8.1.8). Catalysed by lipoyl synthase: LMH87_010411.

Reaction sequence 65
1) L-Ornithine <=> N5-Hydroxy-L-ornithine. L-Ornithine + NADPH + H+ + Oxygen <=> N5-Hydroxy-L-ornithine + NADP+ + H2O (R10789, EC 1.14.13.195, 1.14.13.196). Catalysed by L-ornithine N5-monooxygenase: LMH87_003378.
2) N5-Hydroxy-L-ornithine <=> N5-Acetyl-N5-hydroxy-L-ornithine. N5-Hydroxy-L-ornithine + Acetyl-CoA <=> N5-Acetyl-N5-hydroxy-L-ornithine + CoA (R13749, EC 2.3.1.-). Catalysed by N5-hydroxyornithine acetyltransferase: LMH87_000329.
3) N5-Acetyl-N5-hydroxy-L-ornithine <=> Ferricrocin. 3 N5-Acetyl-N5-hydroxy-L-ornithine + 2 Glycine + L-Serine <=> Ferricrocin (R13750). Catalysed by ferricrocin synthase: LMH87_003379, LMH87_004399.

Reaction sequence 66 (genes listed for only part of it)
1) Acyl-CoA + Acetyl-CoA => 3-Oxoacyl-CoA. Reaction R00391. No gene is listed for this step.
2) 3-Oxoacyl-CoA => (3S)-3-Hydroxyacyl-CoA. (3S)-3-Hydroxyacyl-CoA + NAD+ <=> 3-Oxoacyl-CoA + NADH + H+ (R01778, EC 1.1.1.35). Catalysed by 3-hydroxyacyl-CoA dehydrogenase: LMH87_001851.
3) (3S)-3-Hydroxyacyl-CoA => trans-2,3-Dehydroacyl-CoA. (3S)-3-Hydroxyacyl-CoA <=> trans-2,3-Dehydroacyl-CoA + H2O (R02685, EC 4.2.1.17). Catalysed by enoyl-CoA hydratase: LMH87_003437, LMH87_004149.

This pathway is Metabolic pathways - Akanthomyces muscarius.
KEGG pathway amus01100
